One subsystem of Path2Models BMID000000142032, a genome-scale metabolic model of Rhodobacter sphaeroides (strain ATCC 17025 / ATH 2.4.3): 9 reactions and 14 genes.
The model assigns no subsystems; reactions are grouped by the KEGG pathway of their KEGG reaction, so a group may be only a fragment of its pathway. Arrows are two-way because the pipeline did not curate directions.

1. reduced ferredoxin:acetylene oxidoreductase (ATP-hydrolysing), EC 1.18.6.1
   2 H(+) + reduced ferredoxin + H2O + ATP + acetylene <-> oxidized ferredoxin + ADP + phosphate + ethene  (intracellular)
   Genes: Rsph17025_0772 or Rsph17025_0774 or Rsph17025_1246 or Rsph17025_1247 or Rsph17025_1248 or Rsph17025_1259
   KEGG R05496

2. R05237, EC 1.2.1.3
   H2O + trans-3-Chloroallyl aldehyde <-> 2 H(+) + 3-chloroacrylate  (intracellular)
   Genes: Rsph17025_2725 or Rsph17025_2910 or Rsph17025_3348
   KEGG R05237

3. R05238, EC 1.2.1.3
   H2O + cis-3-Chloroallyl aldehyde <-> 2 H(+) + cis-3-Chloroacrylic acid  (intracellular)
   Genes: Rsph17025_2725 or Rsph17025_2910 or Rsph17025_3348
   KEGG R05238

4. R05351, EC 1.1.1.-
   H(+) + NADH(2-) + acetyl-CoA(4-) <-> CoA + oxirane + NAD(+)  (intracellular)
   Genes: Rsph17025_1612 or Rsph17025_3908
   KEGG R05351

5. trans-3-Chloro-2-propene-1-ol:NAD+ oxidoreductase, EC 1.1.1.1
   H(+) + NADH(2-) + trans-3-Chloroallyl aldehyde <-> 3-chloroprop-2-en-1-ol + NAD(+)  (intracellular)
   Genes: Rsph17025_1947 or Rsph17025_3061
   KEGG R05233

6. cis-3-chloro-2-propene-1-ol:NAD+ oxidoreductase, EC 1.1.1.1
   H(+) + NADH(2-) + cis-3-Chloroallyl aldehyde <-> cis-3-chloroprop-2-en-1-ol + NAD(+)  (intracellular)
   Genes: Rsph17025_1947 or Rsph17025_3061
   KEGG R05234

7. Chloroacetaldehyde:NAD+ oxidoreductase, EC 1.2.1.-, 1.2.1.3
   2 H(+) + NADH(2-) + chloroacetate <-> chloroacetaldehyde + H2O + NAD(+)  (intracellular)
   Genes: Rsph17025_2725 or Rsph17025_2910 or Rsph17025_3348
   KEGG R05286

8. toluene dioxygenase, EC 1.14.12.11
   4 H(+) + 3 Cl(-) + glyoxylate + NAD(+) <-> H(+) + NADH(2-) + trichloroethene + H2O + dioxygen  (intracellular)
   Genes: Rsph17025_3006
   KEGG R09151

9. toluene dioxygenase, EC 1.14.12.11
   5 H(+) + 2 formate + 3 Cl(-) + NAD(+) <-> H(+) + NADH(2-) + trichloroethene + 2 H2O + dioxygen  (intracellular)
   Genes: Rsph17025_3006
   KEGG R09152

Genes: Rsph17025_0772, Rsph17025_0774, Rsph17025_1246, Rsph17025_1247, Rsph17025_1248, Rsph17025_1259, Rsph17025_1612, Rsph17025_3908, Rsph17025_1947, Rsph17025_3061, Rsph17025_2725, Rsph17025_2910, Rsph17025_3348, Rsph17025_3006

Subsystem: Chloroalkane and chloroalkene degradation